One subsystem of AGORA2 Escherichia coli KTE132, a genome-scale metabolic model of Escherichia coli KTE132, version 2.01: 6 reactions and 5 genes.

- Apigenin 7-O-beta-D-glucoside + UDP-apiose <-> Apigenin 7-O-[beta-D-apiosyl-(1->2)-beta-D-glucoside] + proton + UDP in the cytosol. UDP-apiose:apigenin 7-O-beta-D-glucoside 2-O-beta-D-apiofuranosyltransferase, encoded by A1YI_RS19610.
- L-arabinose + ATP <-> ADP + beta-L-Arabinose 1-phosphate in the cytosol. ATP:L-arabinose 1-phosphotransferase, encoded by WP_000144073.1 or A1YI_RS00355.
- Water + Melibiose -> D-Galactose + D-glucose in the cytosol. a-galactosidase (melibiose) (EC 3.2.1.22), encoded by A1YI_RS23235.
- Water + Stachyose <-> D-Galactose + Raffinose in the cytosol. a-galactosidase (stachyose) (EC 3.2.1.22), encoded by A1YI_RS23235.
- Water + Raffinose -> D-Galactose + Sucrose in the cytosol. Raffinose galactohydrolase (EC 3.2.1.22), encoded by A1YI_RS23235.
- Water + Sucrose -> D-Fructose + D-glucose in the cytosol. sucrose hydrolyzing enzyme (EC 3.2.1.26), encoded by A1YI_RS18175.

Subsystem: Plant polysaccharide degradation